AGORA2 Erysipelotrichaceae nov ERR1022417: Histidine metabolism
Organism: Erysipelotrichaceae nov ERR1022417
11 reactions and 16 genes.

1. ATP phosphoribosyltransferase, EC 2.4.2.17
   ATP + 5-Phospho-alpha-D-ribose 1-diphosphate => Diphosphate + 1-(5-Phosphoribosyl)-ATP  (cytosol)
   Genes: ERR1022417.contigs.RAST.CDS.1661 or (unknown gene and ERR1022417.contigs.RAST.CDS.1662)

2. phosphoribosyl-ATP pyrophosphatase, EC 3.6.1.31
   Water + 1-(5-Phosphoribosyl)-ATP => proton + Diphosphate + 1-(5-Phosphoribosyl)-AMP  (cytosol)
   Genes: ERR1022417.contigs.RAST.CDS.1653 and ERR1022417.contigs.RAST.CDS.1654

3. phosphoribosyl-AMP cyclohydrolase, EC 3.5.4.19
   Water + 1-(5-Phosphoribosyl)-AMP => 1-(5-Phosphoribosyl)-5-[(5-phosphoribosylamino)methylideneamino]imidazole-4-carboxamide  (cytosol)
   Genes: ERR1022417.contigs.RAST.CDS.1653 and ERR1022417.contigs.RAST.CDS.1654

4. 1-(5-phosphoribosyl)-5-[(5-phosphoribosylamino)methylideneamino)imidazole-4-carboxamide isomerase, EC 5.3.1.16
   1-(5-Phosphoribosyl)-5-[(5-phosphoribosylamino)methylideneamino]imidazole-4-carboxamide <=> 5-[(5-phospho-1-deoxyribulos-1-ylamino)methylideneamino]-1-(5-phosphoribosyl)imidazole-4-carboxamide  (cytosol)
   Genes: ERR1022417.contigs.RAST.CDS.1656 or ERR1022417.contigs.RAST.CDS.2673

5. Imidazole-glycerol-3-phosphate synthase, EC 2.4.2.-
   L-glutamine + 5-[(5-phospho-1-deoxyribulos-1-ylamino)methylideneamino]-1-(5-phosphoribosyl)imidazole-4-carboxamide => 5-Amino-1-(5-Phospho-D-ribosyl)imidazole-4-carboxamide + D-erythro-1-(Imidazol-4-yl)glycerol 3-phosphate + L-glutamate + proton  (cytosol)
   Genes: (ERR1022417.contigs.RAST.CDS.1657 or ERR1022417.contigs.RAST.CDS.2672) and ERR1022417.contigs.RAST.CDS.1655

6. imidazoleglycerol-phosphate dehydratase, EC 4.2.1.19
   D-erythro-1-(Imidazol-4-yl)glycerol 3-phosphate => Water + 3-(Imidazol-4-yl)-2-oxopropyl phosphate  (cytosol)
   Genes: ERR1022417.contigs.RAST.CDS.1658 or ERR1022417.contigs.RAST.CDS.2671

7. Histidinol-phosphate aminotransferase (EC 2.6.1.9)
   2-Oxoglutarate + L-Histidinol phosphate <=> L-glutamate + 3-(Imidazol-4-yl)-2-oxopropyl phosphate  (cytosol)
   Genes: ERR1022417.contigs.RAST.CDS.1659 and unknown gene

8. histidinol-phosphatase, EC 3.1.3.15
   Water + L-Histidinol phosphate => L-Histidinol + hydrogenphosphate  (cytosol)
   Genes: ERR1022417.contigs.RAST.CDS.1968

9. L-histidinol:NAD+ oxidoreductase
   L-Histidinol + Nicotinamide adenine dinucleotide <=> proton + L-Histidinal + Nicotinamide adenine dinucleotide - reduced  (cytosol)
   Genes: ERR1022417.contigs.RAST.CDS.2670 or ERR1022417.contigs.RAST.CDS.1660

10. L-histidinal:NAD+ oxidoreductase
   Water + L-Histidinal + Nicotinamide adenine dinucleotide => 2 proton + L-histidine + Nicotinamide adenine dinucleotide - reduced  (cytosol)
   Genes: ERR1022417.contigs.RAST.CDS.2670 or ERR1022417.contigs.RAST.CDS.1660

11. Imidazole Acetaldeyde Dehydrogenase, EC 1.2.1.3
   Water + imidazole-4-acetaldehyde + Nicotinamide adenine dinucleotide => 2 proton + imidazol-4-ylacetate + Nicotinamide adenine dinucleotide - reduced  (cytosol)
   Genes: ERR1022417.contigs.RAST.CDS.1299